Lipopolysaccharide biosynthesis in Sinorhizobium meliloti (strain SM11)
Subsystem of Path2Models BMID000000142306, a genome-scale metabolic model of Sinorhizobium meliloti (strain SM11). It holds 10 reactions and 9 genes.
The model assigns no subsystems; reactions are grouped by the KEGG pathway of their KEGG reaction, so a group may be only a fragment of its pathway. Arrows are two-way because the pipeline did not curate directions.

reaction | equation | compartment | EC | gene rule | PMID
MNXR37169_i: R05146 | (KDO)2-(lauroyl)-lipid IVA + holo-[acyl-carrier protein] <-> a dodecanoyl-[acp] + (KDO)2-lipid IVA | intracellular | 2.3.1.- | SM11_chr1393 | -
MNXR3620_i: CMP-3-deoxy-D-manno-oct-2-ulosonate:(KDO)-lipid IVA 3-deoxy-D-manno-oct-2-ulosonate transferase | H(+) + CMP + (KDO)2-lipid IVA <-> (KDO)-lipid IVA + CMP-3-deoxy-D-manno-octulosonate | intracellular | 2.4.99.13 | SM11_chr0465 | -
MNXR3174_i: CTP:3-deoxy-D-manno-octulosonate cytidylyltransferase | H(+) + diphosphate(3-) + CMP-3-deoxy-D-manno-octulosonate <-> CTP(3-) + 3-deoxy-D-manno-octulosonate | intracellular | 2.7.7.38 | SM11_chr3697 | -
MNXR3619_i: CMP-3-deoxy-D-manno-oct-2-ulosonate:lipid IVA 3-deoxy-D-manno-oct-2-ulosonate transferase | H(+) + (KDO)-lipid IVA + CMP <-> lipid IVA(4-) + CMP-3-deoxy-D-manno-octulosonate | intracellular | 2.4.99.12 | SM11_chr0465 | -
MNXR5010_i: ATP:2,3,2',3'-tetrakis(3-hydroxytetradecanoyl)-D-glucosaminyl-beta-D-1,6-glucosaminyl-alpha-phosphate 4-O'-phosphotransferase | H(+) + lipid IVA(4-) + ADP <-> lipid A disaccharide + ATP | intracellular | 2.7.1.130 | SM11_chr0467 | -
MNXR55674_i: UDP-2,3-bis(3-hydroxytetradecanoyl)glucosamine:2,3-bis-(3-hydroxytetradecanoyl)-alpha-D-glucosaminyl-1-phosphate 2,3-bis(3-hydroxytetradecanoyl)-glucosaminyltransferase | H(+) + lipid A disaccharide + UDP <-> UDP-2,3-bis(3-hydroxytetradecanoyl)-D-glucosamine(2-) + lipid X(2-) | intracellular | 2.4.1.182 | SM11_chr2060 | -
MNXR36061_i: (3R)-3-hydroxymyristoyl-[acyl-carrier protein]:UDP-3-O-[(3R)-3-hydroxymyristoyl]-alpha-D-glucosamine N-acetyltransferase | UDP-2,3-bis(3-hydroxytetradecanoyl)-D-glucosamine(2-) + holo-[acyl-carrier protein] <-> (3R)-3-Hydroxytetradecanoyl-[acyl-carrier protein] + UDP-3-O-[(3R)-3-hydroxytetradecanoyl]-D-glucosamine(1-) | intracellular | 2.3.1.191 | SM11_chr2064 | -
MNXR36064_i: (R)-3-Hydroxytetradecanoly-[acyl-carrier-protein]:UDP-N-acetyl-glucosamine 3-O-(3-hydroxytetradecanoyl)transferase | UDP-3-O-[(3R)-3-hydroxytetradecanoyl]-N-acetyl-alpha-D-glucosamine + holo-[acyl-carrier protein] <-> (3R)-3-Hydroxytetradecanoyl-[acyl-carrier protein] + UDP-N-acetyl-alpha-D-glucosamine(2-) | intracellular | 2.3.1.129 | SM11_chr2062 | -
MNXR56025_i: UDP-3-O-[(3R)-3-hydroxymyristoyl]-N-acetylglucosamine amidohydrolase | H2O + UDP-3-O-[(3R)-3-hydroxytetradecanoyl]-N-acetyl-alpha-D-glucosamine <-> UDP-3-O-[(3R)-3-hydroxytetradecanoyl]-D-glucosamine(1-) + acetate | intracellular | 3.5.1.108 | SM11_chr1150 | -
MNXR3176_i: phosphoenolpyruvate:D-arabinose-5-phosphate C-(1-carboxyvinyl)transferase (phosphate-hydrolysing, 2-carboxy-2-oxoethyl-forming) | D-arabinose 5-phosphate + H2O + phosphoenolpyruvate <-> 8-phosphonato-3-deoxy-D-manno-oct-2-ulosonate(3-) + phosphate | intracellular | 2.5.1.55, 4.1.2.16 | SM11_chr2126 | -